Gut microbiome atlas model msp_0258: Glutathione metabolism
Organism: Firmicutes bacterium CAG:102 (metagenomic species pangenome msp_0258)
7 reactions.
The model file names no subsystems; reactions are grouped by the subsystem or pathway that their identifiers have in BiGG, VMH, KEGG or MetaCyc, so a group may be only a fragment of its pathway.

reaction | equation | compartment | EC | gene rule | PMID
Isocitrate:NADP+ oxidoreductase (decarboxylating) | NADP + Isocitrate → NADPH + CO2 + 2-Oxoglutarate | cytosol | 1.1.1.42 | - | -
(5-L-Glutamyl)-L-amino-acid 5-glutamyltransferase (cyclizing) | gamma-Glutamylcysteine → L-Cysteine + 5-Oxoproline | cytosol | 2.3.2.4 | - | -
membrane alanyl aminopeptidase | H2O + Cys-Gly ⇌ Glycine + L-Cysteine | cytosol | 3.4.11.2, 3.4.11.1, 3.4.11.23, 3.4.13.3 | - | -
(5-L-Glutamyl)-L-amino-acid 5-glutamyltransferase (cyclizing) | (5-L-Glutamyl)-L-amino acid → 5-Oxoproline + L-Amino acid | cytosol | 2.3.2.4 | - | -
glutathione hydralase (periplasmic) | H2O + GSH ⇌ L-Glutamate + Cys-Gly | cytosol | 2.3.2.2, 3.4.11.4 | - | -
gamma-L-Glutamyl-L-cysteinyl-glycine:spermidine ligase (ADP-forming) | ATP + GSH + Spermidine → ADP + Phosphate + H+ + Glutathionylspermidine | cytosol | 6.3.1.8, 6.3.1.9 | - | -
gamma-L-Glutamyl-L-cysteinyl-glycine:spermidine amidase | H2O + Glutathionylspermidine ⇌ GSH + Spermidine | cytosol | 3.5.1.-, 3.5.1.78 | - | -